One subsystem of Path2Models BMID000000140668, a genome-scale metabolic model of Arthrobacter aurescens (strain TC1): 10 reactions and 24 genes.
The model assigns no subsystems; reactions are grouped by the KEGG pathway of their KEGG reaction, so a group may be only a fragment of its pathway. Arrows are two-way because the pipeline did not curate directions.

1. L-ribulose-5-phosphate 4-epimerase, EC 5.1.3.4
   D-xylulose 5-phosphate(2-) <-> L-ribulose 5-phosphate(2-)  (intracellular)
   Genes: AAur_3710 or MetaCyc_GI59_3709_MONOMER

2. L-Gulono-1,4-lactone lactonohydrolase, EC 3.1.1.17, 3.1.1.25
   H2O + L-gulono-1,4-lactone <-> H(+) + L-gulonate  (intracellular)
   Genes: AAur_0566 or MetaCyc_GI59_566_MONOMER

3. 5-Dehydro-4-deoxy-D-glucarate tartronate-semialdehyde-lyase, EC 4.1.2.20
   pyruvate + 2-hydroxy-3-oxopropanoate <-> 5-dehydro-4-deoxy-D-glucarate(2-)  (intracellular)
   Genes: MetaCyc_GI59_4599_MONOMER

4. 5-Dehydro-4-deoxy-D-glucarate hydro-lyase (decarboxylating), EC 4.2.1.41
   H(+) + 5-dehydro-4-deoxy-D-glucarate(2-) <-> CO(2) + H2O + 2,5-dioxopentanoate  (intracellular)
   Genes: AAur_3319 or MetaCyc_GI59_3318_MONOMER

5. 2,5-dioxopentanoate:NADP+ 5-oxidoreductase, EC 1.2.1.-, 1.2.1.26, 1.2.1.3
   H2O + NADP(+) + 2,5-dioxopentanoate <-> 2 H(+) + 2-oxoglutarate + NADPH  (intracellular)
   Genes: AAur_0581 or AAur_0746 or AAur_1075 or AAur_1380 or AAur_1925 or AAur_3064 or AAur_3070 or AAur_4011 or AAur_pTC20196 or AAur_pTC20215

6. D-Glucarate hydro-lyase, EC 4.2.1.40
   H2O + 5-dehydro-4-deoxy-D-glucarate(2-) <-> D-glucarate  (intracellular)

7. D-Glucuronolactone:NAD+ oxidoreductase, EC 1.2.1.3
   3 H(+) + NADH(2-) + D-glucarate <-> D-glucurono-6,3-lactone + 2 H2O + NAD(+)  (intracellular)
   Genes: AAur_0581 or AAur_0746 or AAur_1075 or AAur_1380 or AAur_1925 or AAur_3064 or AAur_3070 or AAur_4011 or AAur_pTC20196 or AAur_pTC20215

8. UDP-glucose:NAD+ 6-oxidoreductase, EC 1.1.1.22
   H2O + UDP-D-glucose(2-) + 2 NAD(+) <-> 3 H(+) + 2 NADH(2-) + UDP-alpha-D-glucuronate(3-)  (intracellular)
   Genes: AAur_1182 or AAur_3170 or AAur_4110 or MetaCyc_GI59_1182_MONOMER or MetaCyc_GI59_3169_MONOMER or MetaCyc_GI59_4109_MONOMER

9. L-galactose:NAD+ 1-oxidoreductase, EC 1.1.1.122, 1.1.1.316
   H(+) + NADH(2-) + L-galactono-1,4-lactone <-> L-galactopyranose + NAD(+)  (intracellular)
   Genes: AAur_3798

10. galactarate hydro-lyase (5-dehydro-4-deoxy-D-glucarate-forming), EC 4.2.1.42
   H2O + 5-dehydro-4-deoxy-D-glucarate(2-) <-> D-galactarate  (intracellular)

Genes: AAur_3710, MetaCyc_GI59_3709_MONOMER, AAur_1182, AAur_3170, AAur_4110, MetaCyc_GI59_1182_MONOMER, MetaCyc_GI59_3169_MONOMER, MetaCyc_GI59_4109_MONOMER, AAur_0581, AAur_0746, AAur_1075, AAur_1380, AAur_1925, AAur_3064, AAur_3070, AAur_4011, AAur_pTC20196, AAur_pTC20215, AAur_3798, AAur_3319, MetaCyc_GI59_3318_MONOMER, AAur_0566, MetaCyc_GI59_566_MONOMER, MetaCyc_GI59_4599_MONOMER

Subsystem: Ascorbate and aldarate metabolism